Path2Models BMID000000140316: Glycolysis / Gluconeogenesis
Organism: Bartonella bacilliformis (strain ATCC 35685 / KC583)
30 reactions and 33 genes.
The model assigns no subsystems; reactions are grouped by the KEGG pathway of their KEGG reaction, so a group may be only a fragment of its pathway. Arrows are two-way because the pipeline did not curate directions.

- D-fructofuranose 1,6-bisphosphate(4-) ⇌ D-glyceraldehyde 3-phosphate + glycerone phosphate in the intracellular. D-fructose-1,6-bisphosphate D-glyceraldehyde-3-phosphate-lyase (glycerone-phosphate-forming) (EC 4.1.2.13), encoded by BARBAKC583_RS00695 or MetaCyc_GHRY_141_MONOMER. KEGG R01068, R01070.
- H(+) + NADH(2-) + 3-phosphonato-D-glyceroyl phosphate(4-) ⇌ D-glyceraldehyde 3-phosphate + NAD(+) + phosphate in the intracellular. D-glyceraldehyde-3-phosphate:NAD+ oxidoreductase (phosphorylating) (EC 1.2.1.12, 1.2.1.13, 1.2.1.59), encoded by gap or MetaCyc_GHRY_138_MONOMER. KEGG R01061.
- glycerone phosphate ⇌ D-glyceraldehyde 3-phosphate in the intracellular. D-glyceraldehyde-3-phosphate aldose-ketose-isomerase (EC 5.3.1.1), encoded by tpiA or MetaCyc_GHRY_528_MONOMER. KEGG R01015.
- H(+) + 3-phosphonato-D-glyceroyl phosphate(4-) + NADPH ⇌ NADP(+) + D-glyceraldehyde 3-phosphate + phosphate in the intracellular. D-glyceraldehyde-3-phosphate:NADP+ oxidoreductase (phosphorylating) (EC 1.2.1.13, 1.2.1.59), encoded by gap. KEGG R01063.
- H2O + NADP(+) + acetaldehyde ⇌ 2 H(+) + acetate + NADPH in the intracellular. Acetaldehyde:NADP+ oxidoreductase (EC 1.2.1.3, 1.2.1.4, 1.2.1.5), encoded by BARBAKC583_RS01400. KEGG R00711.
- H2O + acetaldehyde + NAD(+) ⇌ 2 H(+) + NADH(2-) + acetate in the intracellular. Acetaldehyde:NAD+ oxidoreductase (EC 1.17.1.4, 1.2.1.18, 1.2.1.19, 1.2.1.21, 1.2.1.22, 1.2.1.24, 1.2.1.28, 1.2.1.3, 1.2.1.31, 1.2.1.32, 1.2.1.36, 1.2.1.39, 1.2.1.41, 1.2.1.46, 1.2.1.47, 1.2.1.48, 1.2.1.5, 1.2.1.69, 1.2.1.8, 1.5.1.12), encoded by BARBAKC583_RS01400 or MetaCyc_GHRY_289_MONOMER. KEGG R00710.
- diphosphate(3-) + AMP + acetyl-CoA(4-) ⇌ CoA + acetate + ATP in the intracellular. Acetate:CoA ligase (AMP-forming) (EC 6.2.1.1), encoded by acs or MetaCyc_GHRY_101_MONOMER. KEGG R00235.
- CoA + acetate + ATP ⇌ acetyl-CoA(4-) + ADP + phosphate in the intracellular. Acetate:CoA ligase (ADP-forming) (EC 6.2.1.13), encoded by acs. KEGG R00229.
- dihydrolipoylprotein + acetyl-CoA(4-) ⇌ CoA + [Dihydrolipoyllysine-residue acetyltransferase] S-acetyldihydrolipoyllysine in the intracellular. acetyl-CoA:enzyme N6-(dihydrolipoyl)lysine S-acetyltransferase (EC 2.3.1.12), encoded by BARBAKC583_RS02580 or lpdA or pdhA or BARBAKC583_RS02575 or lpdA. KEGG R02569.
- H(+) + [Dihydrolipoyllysine-residue acetyltransferase] S-acetyldihydrolipoyllysine + Thiamine diphosphate ⇌ 2-Hydroxyethyl-ThPP + Enzyme N6-(lipoyl)lysine in the intracellular. R03270 (EC 1.2.4.1), encoded by pdhA or BARBAKC583_RS02575 or lpdA or BARBAKC583_RS02580 or lpdA. KEGG R03270.
- H(+) + H(+) + pyruvate + Thiamine diphosphate ⇌ CO(2) + 2-Hydroxyethyl-ThPP in the intracellular. pyruvate:thiamin diphosphate acetaldehydetransferase (decarboxylating) (EC 1.2.4.1, 2.2.1.6, 4.1.1.1), encoded by pdhA or BARBAKC583_RS02575 or lpdA or BARBAKC583_RS02580 or lpdA or MetaCyc_GHRY_534_MONOMER or MetaCyc_GHRY_535_MONOMER. KEGG R00014.
- H(+) + CO(2) + reduced ferredoxin + acetyl-CoA(4-) ⇌ CoA + oxidized ferredoxin + pyruvate in the intracellular. pyruvate:ferredoxin 2-oxidoreductase (CoA-acetylating) (EC 1.2.7.-, 1.2.7.1), encoded by lpdA or pdhA or BARBAKC583_RS02575 or BARBAKC583_RS02580 or lpdA. KEGG R01196.
- pyruvate + ATP ⇌ H(+) + ADP + phosphoenolpyruvate in the intracellular. ATP:pyruvate 2-O-phosphotransferase (EC 2.7.1.40), encoded by ndk. KEGG R00200.
- H2O + phosphoenolpyruvate ⇌ 2-phospho-D-glycerate in the intracellular. 2-phospho-D-glycerate hydro-lyase (phosphoenolpyruvate-forming) (EC 4.2.1.11), encoded by eno or MetaCyc_GHRY_532_MONOMER. KEGG R00658.
- 3-phospho-D-glycerate ⇌ 2-phospho-D-glycerate in the intracellular. 2-Phospho-D-glycerate 2,3-phosphomutase (EC 5.4.2.1, 5.4.2.4), encoded by BARBAKC583_RS05110 or MetaCyc_GHRY_1053_MONOMER. KEGG R01518.
- CO(2) + ADP + phosphoenolpyruvate ⇌ ATP + oxaloacetate in the intracellular. ATP:oxaloacetate carboxy-lyase (transphosphorylating;phosphoenolpyruvate-forming) (EC 4.1.1.49), no gene assigned. KEGG R00341.
- H(+) + NADH(2-) + pyruvate ⇌ (S)-lactate + NAD(+) in the intracellular. (S)-Lactate:NAD+ oxidoreductase (EC 1.1.1.27), encoded by MetaCyc_GHRY_22_MONOMER. KEGG R00703.
- H(+) + NADH(2-) + acetaldehyde ⇌ ethanol + NAD(+) in the intracellular. ethanol:NAD+ oxidoreductase (EC 1.1.1.1, 1.1.1.6, 1.1.1.71, 1.1.1.78), encoded by BARBAKC583_RS02980. KEGG R00754.
- H(+) + NADPH + acetaldehyde ⇌ ethanol + NADP(+) in the intracellular. Ethanol:NADP+ oxidoreductase (EC 1.1.1.1, 1.1.1.184, 1.1.1.191, 1.1.1.2, 1.1.1.21, 1.1.1.215, 1.1.1.263, 1.1.1.265, 1.1.1.283, 1.1.1.71, 1.1.1.72, 1.1.1.79, 1.1.1.91), encoded by BARBAKC583_RS02980. KEGG R00746.
- 2 H(+) + 2 ferrocytochrome c + acetaldehyde ⇌ 2 ferricytochrome c + ethanol in the intracellular. ethanol:cytochrome c oxidoreductase (EC 1.1.2.8), encoded by BARBAKC583_RS02980. KEGG R05198.
- 2 H(+) + 2 a reduced cytochrome cL + acetaldehyde ⇌ ethanol + 2 Cytochrome cL in the intracellular. ethanol:cytochrome c oxidoreductase (EC 1.1.2.7), encoded by BARBAKC583_RS02980. KEGG R09127.
- H(+) + NADH(2-) + Enzyme N6-(lipoyl)lysine ⇌ dihydrolipoylprotein + NAD(+) in the intracellular. enzyme N6-(dihydrolipoyl)lysine:NAD+ oxidoreductase (EC 1.8.1.4), encoded by lpdA or lpdA or BARBAKC583_RS00135 or odhB or pdhA or BARBAKC583_RS02575 or BARBAKC583_RS02580. KEGG R07618.
- H2O + D-fructofuranose 1,6-bisphosphate(4-) ⇌ beta-D-fructofuranose 6-phosphate(2-) + phosphate in the intracellular. D-Fructose-1,6-bisphosphate 1-phosphohydrolase (EC 3.1.3.11), encoded by glpX or MetaCyc_GHRY_746_MONOMER. KEGG R00762, R04780.
- beta-D-fructofuranose 6-phosphate(2-) ⇌ alpha-D-glucose 6-phosphate(2-) in the intracellular. alpha-D-Glucose 6-phosphate ketol-isomerase (EC 5.3.1.9), encoded by pgi or MetaCyc_GHRY_307_MONOMER. KEGG R02740.
- alpha-D-glucose 6-phosphate(2-) ⇌ alpha-D-glucose 1-phosphate(2-) in the intracellular. alpha-D-Glucose 1-phosphate 1,6-phosphomutase (EC 5.4.2.10, 5.4.2.2, 5.4.2.5, 5.4.2.6, 5.4.2.8), encoded by BARBAKC583_RS05750 or MetaCyc_GHRY_1176_MONOMER. KEGG R00959.
- alpha-D-glucose 6-phosphate(2-) ⇌ beta-D-glucose 6-phosphate(2-) in the intracellular. alpha-D-Glucose 6-phosphate ketol-isomerase (EC 5.1.3.15, 5.3.1.9), encoded by pgi. KEGG R02739.
- beta-D-fructofuranose 6-phosphate(2-) ⇌ beta-D-glucose 6-phosphate(2-) in the intracellular. D-glucose-6-phosphate aldose-ketose-isomerase (EC 5.3.1.9), encoded by pgi or MetaCyc_GHRY_307_MONOMER. KEGG R00771, R03321.
- H(+) + D-fructofuranose 1,6-bisphosphate(4-) + ADP ⇌ ATP + beta-D-fructofuranose 6-phosphate(2-) in the intracellular. ATP:D-fructose-6-phosphate 1-phosphotransferase (EC 2.7.1.11), encoded by glpX. KEGG R00756, R04779.
- H(+) + AMP + D-fructofuranose 1,6-bisphosphate(4-) ⇌ ADP + beta-D-fructofuranose 6-phosphate(2-) in the intracellular. ADP:D-fructose-6-phosphate 1-phosphotransferase (EC 2.7.1.146), encoded by glpX. KEGG R05805, R09084.
- 3-phosphonato-D-glyceroyl phosphate(4-) + ADP ⇌ 3-phospho-D-glycerate + ATP in the intracellular. ATP:3-phospho-D-glycerate 1-phosphotransferase (EC 2.7.2.3), encoded by BARBAKC583_RS00690 or MetaCyc_GHRY_140_MONOMER. KEGG R01512.